One subsystem of Path2Models BMID000000141959, a genome-scale metabolic model of Hyphomonas neptunium (strain ATCC 15444): 3 reactions and 3 genes.
The model assigns no subsystems; reactions are grouped by the KEGG pathway of their KEGG reaction, so a group may be only a fragment of its pathway. Arrows are two-way because the pipeline did not curate directions.

1. Phosphonoacetate phosphonohydrolase, EC 3.11.1.2
   H2O + hydrogen phosphonatoacetate(2-) <=> H(+) + acetate + phosphate  (intracellular)
   Genes: HNE_2270

2. acetyl-CoA:demethylphosphinothricin N-acetyltransferase, EC 2.3.1.-
   H(+) + CoA + N-acetyl demethylphosphinothricin <=> acetyl-CoA(4-) + demethyl-phosphinothricin  (intracellular)
   Genes: HNE_1683

3. alpha-D-Ribose-1,2-cyclic-phosphate-5-phosphate + H2O <=> D-Ribose 1,5-bisphosphate, EC 3.1.4.55
   kegg_C20440 + H2O <=> alpha-D-ribose 1,5-bisphosphate  (intracellular)
   Genes: HNE_1810

Subsystem: Phosphonate and phosphinate metabolism